KBase model GCF_001412595.1: genome-scale metabolic model of Massilia sp. WG5

The model has 1339 reactions, 1178 metabolites and 1039 genes. Metabolites by compartment: cytosol 1065, extracellular space 113.
The model file names no subsystems; reactions are grouped by the subsystem or pathway that their identifiers have in BiGG, VMH, KEGG or MetaCyc, so a group may be only a fragment of its pathway.

Subsystems (reactions, genes):
- Reactions with no subsystem: 233, 242
- Exchange and demand reactions: 115, 0
- Glycerophospholipid metabolism: 99, 18
- Transport: 69, 78
- Pyrimidine metabolism: 63, 47
- Purine metabolism: 60, 56
- Transport, Inner Membrane: 39, 58
- Fatty acid biosynthesis: 36, 30
- Porphyrin and chlorophyll metabolism: 27, 22
- Arginine and proline metabolism: 24, 28
- Valine, leucine and isoleucine degradation: 23, 28
- Glycine, serine and threonine metabolism: 22, 36
- Phenylalanine, tyrosine and tryptophan biosynthesis: 20, 18
- Glycolysis / Gluconeogenesis: 19, 44
- Lipopolysaccharide biosynthesis: 18, 14
- Fatty acid elongation: 17, 16
- Histidine metabolism: 16, 26
- Glyoxylate and dicarboxylate metabolism: 16, 36
- Folate biosynthesis: 15, 19
- Ubiquinone and other terpenoid-quinone biosynthesis: 15, 19
- Cysteine and methionine metabolism: 14, 17
- Alanine, aspartate and glutamate metabolism: 14, 23
- Nicotinate and nicotinamide metabolism: 14, 23
- Pentose phosphate pathway: 14, 17
- Terpenoid backbone biosynthesis: 12, 9
- Propanoate metabolism: 12, 12
- Pyruvate metabolism: 12, 19
- Amino sugar and nucleotide sugar metabolism: 12, 14
- Oxidative Phosphorylation: 11, 27
- Citrate cycle (TCA cycle): 11, 12
- Pantothenate and CoA biosynthesis: 11, 9
- Phenylalanine metabolism: 10, 13
- Lipopolysaccharide Biosynthesis / Recycling: 10, 0
- Riboflavin metabolism: 9, 7
- Lysine biosynthesis: 9, 7
- Inorganic Ion Transport and Metabolism: 8, 21
- Fructose and mannose metabolism: 8, 10
- Vitamin B6 metabolism: 8, 7
- Ascorbate and aldarate metabolism: 8, 7
- Valine, leucine and isoleucine biosynthesis: 8, 9
- Peptidoglycan biosynthesis: 7, 4
- One carbon pool by folate: 7, 6
- Benzoate degradation: 7, 12
- Starch and sucrose metabolism: 6, 11
- Streptomycin biosynthesis: 6, 17
- Glutathione metabolism: 5, 13
- beta-Alanine metabolism: 5, 20
- Alternate Carbon Metabolism: 5, 11
- Thiamine metabolism: 5, 5
- Nitrogen metabolism: 5, 8
- Fatty Acid Degradation: 5, 17
- Galactose metabolism: 5, 9
- Cofactor and Prosthetic Group Biosynthesis: 4, 7
- Lysine degradation: 3, 4
- Carotenoid biosynthesis: 3, 3
- Methane metabolism: 3, 3
- Tryptophan metabolism: 3, 3
- Taurine and hypotaurine metabolism: 3, 4
- Sulfur metabolism: 3, 2
- D-Glutamine and D-glutamate metabolism: 3, 3
- Biotin metabolism: 3, 6
- Synthesis and degradation of ketone bodies: 3, 7
- Glycerolipid metabolism: 3, 14
- Cysteine Metabolism: 2, 3
- glycerol-3-phosphate to cytochrome bo oxidase electron transfer: 2, 2
- Tyrosine metabolism: 2, 1
- Lipid A-core biosynthesis (E. coli K-12): 2, 3
- Transport, Vacuolar: 2, 1
- Inositol phosphate metabolism: 2, 1
- Transport, Outer Membrane Porin: 2, 5
- catechol degradation to beta-ketoadipate: 2, 2
- Carbon fixation in photosynthetic organisms: 2, 4
- Pentose and glucuronate interconversions: 2, 3
- superpathway of chorismate metabolism: 2, 2
- Citric Acid Cycle: 2, 4
- adenosylcobalamin biosynthesis II (aerobic): 2, 1
- Butanoate metabolism: 2, 8
- D-Alanine metabolism: 2, 2
- Transport, extracellular: 2, 2
- aerobic respiration I (cytochrome c): 2, 5
- long-chain fatty acid activation: 2, 6
- superpathway of (Kdo)2-lipid A biosynthesis: 1, 1
- (aminomethyl)phosphonate degradation: 1, 1
- Methionine Metabolism: 1, 1
- Purine and Pyrimidine Biosynthesis: 1, 1
- poly(ribitol phosphate) wall teichoic acid biosynthesis I (B. subtilis): 1, 1
- Cyanoamino acid metabolism: 1, 2
- Butirosin and neomycin biosynthesis: 1, 1
- Teichoic acid biosynthesis: 1, 1
- superpathway of phospholipid biosynthesis I (bacteria): 1, 2
- Peptidoglycan Metabolism: 1, 1
- 1,3-propanediol biosynthesis (engineered): 1, 1
- superoxide radicals degradation: 1, 2
- Oxidoreduction of electron transfer metabolites: 1, 21
- rubber biosynthesis: 1, 1
- Alanine and Aspartate Metabolism: 1, 2
- ATP biosynthesis: 1, 8
- superpathway of methylglyoxal degradation: 1, 1
- acetoin degradation: 1, 3
- ophiobolin F biosynthesis: 1, 1
- enterobacterial common antigen biosynthesis: 1, 2
- Quinone Biosynthesis: 1, 1
- Selenocompound metabolism: 1, 1
- L-valine degradation I: 1, 1
- Valine, leucine, and isoleucine metabolism: 1, 5
- Carbon fixation pathways in prokaryotes: 1, 4
- superpathway of cytosolic glycolysis (plants), pyruvate dehydrogenase and TCA cycle: 1, 3
- Carbohydrates and related molecules: 1, 2
- trehalose biosynthesis I: 1, 1
- Nucleotide Metabolism: 1, 1
- arsenic detoxification (mammals): 1, 2
- Aminobenzoate degradation: 1, 9
- superpathway of histidine, purine, and pyrimidine biosynthesis: 1, 1
- sedoheptulose bisphosphate bypass: 1, 1
- superpathway of purine nucleotides de novo biosynthesis II: 1, 1
- pentose phosphate pathway (oxidative branch) I: 1, 2
- Fatty acid activation: 1, 6
- Threonine and Lysine Metabolism: 1, 0
- L-lysine biosynthesis I: 1, 0
- Fatty acid synthesis: 1, 0
- Lipids: 1, 0

Biomass reaction GramNegativeBiomass auto biomass: 35.5403 H2O + 40.1102 ATP + 0.00309647 NAD + 0.00309647 NADP + 0.00309647 CoA + 0.00309647 FAD + 0.00309647 Pyridoxal phosphate + 0.00309647 S-Adenosyl-L-methionine + 0.219088 L-Glutamate + 0.00309647 Heme + 0.00309647 Mn2+ + 0.50987 Glycine + 0.00309647 Zn2+ + 0.427934 L-Alanine + 0.135407 GTP + 0.285438 L-Lysine + 0.200831 L-Aspartate + 0.00309647 GSH + 0.00309647 Sulfate + 0.246697 L-Arginine + 0.0841036 CTP + 0.219088 L-Glutamine + 0.179456 L-Serine + 0.00309647 TPP + 0.00309647 Cu2+ + 0.127801 L-Methionine + 0.0908319 UTP + 0.00309647 Ca2+ + 0.0472019 L-Tryptophan + 0.154519 L-Phenylalanine + 0.120677 L-Tyrosine + 0.0761465 L-Cysteine + 0.00309647 Tetrahydrofolate + 0.00309647 Cl- + 0.375389 L-Leucine + 0.0110525 dATP + 0.00309647 Putrescine + 0.0792636 L-Histidine + 0.184355 L-Proline + 0.200831 L-Asparagine + 0.00309647 Co2+ + 0.352233 L-Valine + 0.211073 L-Threonine + 0.00309647 Calomide + 0.00309647 10-Formyltetrahydrofolate + 0.00309647 K+ + 0.00309647 Riboflavin + 0.0209837 dGTP + 0.00309647 Mg + 0.00309647 Spermidine + 0.241799 L-Isoleucine + 0.00309647 5-Methyltetrahydrofolate + 0.0209837 dCTP + 0.0110525 TTP + 0.00309647 Siroheme + 0.0250106 Bactoprenyl diphosphate + 0.00309647 Fe2+ + 0.00309647 fe3 + 0.00309647 ACP + 0.00309647 2-Demethylmenaquinone 8 + 0.0250106 core oligosaccharide lipid A + 0.00309647 Menaquinone 8 + 0.010648 phosphatidylethanolamine dioctadecanoyl + 0.010648 Phosphatidylglycerol dioctadecanoyl + 0.00309647 Ubiquinone-8 + 0.0250106 Peptidoglycan polymer (n subunits) + 0.010648 Diisoheptadecanoylphosphatidylethanolamine + 0.010648 Dianteisoheptadecanoylphosphatidylethanolamine + 0.010648 Diisoheptadecanoylphosphatidylglycerol + 0.010648 Dianteisoheptadecanoylphosphatidylglycerol + 0.010648 Stearoylcardiolipin (B. subtilis) + 0.010648 Isoheptadecanoylcardiolipin (B. subtilis) + 0.010648 Anteisoheptadecanoylcardiolipin (B. subtilis) + Protein biosynthesis + DNA replication + RNA transcription => 40 ADP + 39.9969 Phosphate + 0.484591 PPi + 40 H+ + 0.00309647 Dimethylbenzimidazole + 0.00309647 Cobinamide + Biomass + 0.00309647 apo-ACP + 0.0250106 Peptidoglycan polymer (n-1 subunits)